One subsystem of Path2Models BMID000000141159, a genome-scale metabolic model of Bacteroides fragilis (strain YCH46): 20 reactions and 20 genes.
The model assigns no subsystems; reactions are grouped by the KEGG pathway of their KEGG reaction, so a group may be only a fragment of its pathway. Arrows are two-way because the pipeline did not curate directions.

1. D-fructose-1,6-bisphosphate D-glyceraldehyde-3-phosphate-lyase (glycerone-phosphate-forming), EC 4.1.2.13
   D-fructofuranose 1,6-bisphosphate(4-) <=> D-glyceraldehyde 3-phosphate + glycerone phosphate  (intracellular)
   Genes: BF3251 or BF3299

2. D-glyceraldehyde-3-phosphate:NAD+ oxidoreductase (phosphorylating), EC 1.2.1.12, 1.2.1.13, 1.2.1.59
   H(+) + NADH(2-) + 3-phosphonato-D-glyceroyl phosphate(4-) <=> D-glyceraldehyde 3-phosphate + NAD(+) + phosphate  (intracellular)
   Genes: BF0967

3. D-glyceraldehyde-3-phosphate aldose-ketose-isomerase, EC 5.3.1.1
   glycerone phosphate <=> D-glyceraldehyde 3-phosphate  (intracellular)
   Genes: BF3956

4. Sedoheptulose-7-phosphate:D-glyceraldehyde-3-phosphate glycolaldehyde transferase, EC 2.2.1.1
   sedoheptulose 7-phosphate(2-) + D-glyceraldehyde 3-phosphate <=> D-xylulose 5-phosphate(2-) + D-ribose 5-phosphate  (intracellular)
   Genes: BF1652

5. D-ribose-5-phosphate aldose-ketose-isomerase, EC 5.3.1.20, 5.3.1.6
   D-ribulose 5-phosphate(2-) <=> D-ribose 5-phosphate  (intracellular)
   Genes: BF1651 or BF3677

6. D-Ribulose-5-phosphate 3-epimerase, EC 5.1.3.1
   D-xylulose 5-phosphate(2-) <=> D-ribulose 5-phosphate(2-)  (intracellular)
   Genes: BF3902

7. D-Fructose 6-phosphate:D-glyceraldehyde-3-phosphate glycolaldehyde transferase, EC 2.2.1.1
   D-xylulose 5-phosphate(2-) + D-erythrose 4-phosphate(2-) <=> D-glyceraldehyde 3-phosphate + beta-D-fructofuranose 6-phosphate(2-)  (intracellular)
   Genes: BF1652

8. D-glyceraldehyde-3-phosphate:NADP+ oxidoreductase (phosphorylating), EC 1.2.1.13, 1.2.1.59
   H(+) + 3-phosphonato-D-glyceroyl phosphate(4-) + NADPH <=> NADP(+) + D-glyceraldehyde 3-phosphate + phosphate  (intracellular)
   Genes: BF0967

9. (S)-Malate:NADP+ oxidoreductase(oxaloacetate-decarboxylating), EC 1.1.1.38, 1.1.1.39, 1.1.1.40, 4.1.1.3
   CO(2) + pyruvate + NADPH <=> NADP(+) + (S)-malate  (intracellular)
   Genes: BF3605

10. (S)-malate:NAD+ oxidoreductase, EC 1.1.1.299, 1.1.1.37, 1.1.1.38
   H(+) + NADH(2-) + oxaloacetate <=> NAD(+) + (S)-malate  (intracellular)
   Genes: BF0541 or BF3978

11. (S)-malate:NAD+ oxidoreductase (decarboxylating), EC 1.1.1.38, 1.1.1.39, 1.1.1.40, 4.1.1.3
   NAD(+) + (S)-malate <=> NADH(2-) + CO(2) + pyruvate  (intracellular)
   Genes: BF3605

12. ATP:oxaloacetate carboxy-lyase (transphosphorylating;phosphoenolpyruvate-forming), EC 4.1.1.49
   CO(2) + ADP + phosphoenolpyruvate <=> ATP + oxaloacetate  (intracellular)
   Genes: BF4446

13. L-Aspartate:2-oxoglutarate aminotransferase, EC 2.6.1.1
   oxaloacetate + L-glutamate <=> 2-oxoglutarate + L-aspartate(1-)  (intracellular)
   Genes: BF0595 or BF1588

14. L-Alanine:2-oxoglutarate aminotransferase, EC 2.6.1.2
   pyruvate + L-glutamate <=> 2-oxoglutarate + L-alanine zwitterion  (intracellular)
   Genes: BF1475 or BF0595 or BF1588

15. phosphate:oxaloacetate carboxy-lyase (adding phosphate;phosphoenolpyruvate-forming), EC 4.1.1.31
   H(+) + oxaloacetate + phosphate <=> CO(2) + H2O + phosphoenolpyruvate  (intracellular)
   Genes: BF4446

16. ATP:pyruvate,phosphate phosphotransferase, EC 2.7.9.1
   pyruvate + ATP + phosphate <=> H(+) + diphosphate(3-) + AMP + phosphoenolpyruvate  (intracellular)
   Genes: BF2538

17. (S)-malate:NADP+ oxidoreductase, EC 1.1.1.299, 1.1.1.82
   H(+) + oxaloacetate + NADPH <=> NADP(+) + (S)-malate  (intracellular)
   Genes: BF0541 or BF3978

18. D-Fructose-1,6-bisphosphate 1-phosphohydrolase, EC 3.1.3.11
   H2O + D-fructofuranose 1,6-bisphosphate(4-) <=> beta-D-fructofuranose 6-phosphate(2-) + phosphate  (intracellular)
   Genes: BF1819 or BF0217 or BF3749

19. Sedoheptulose 1,7-bisphosphate D-glyceraldehyde-3-phosphate-lyase, EC 4.1.2.-, 4.1.2.13
   D-erythrose 4-phosphate(2-) + glycerone phosphate <=> sedoheptulose 1,7-bisphosphate(4-)  (intracellular)
   Genes: BF3251 or BF3299

20. ATP:3-phospho-D-glycerate 1-phosphotransferase, EC 2.7.2.3
   3-phosphonato-D-glyceroyl phosphate(4-) + ADP <=> 3-phospho-D-glycerate + ATP  (intracellular)
   Genes: BF3269

Subsystem: Carbon fixation in photosynthetic organisms